Path2Models BMID000000140386: Starch and sucrose metabolism
Organism: Deinococcus deserti (strain VCD115 / DSM 17065 / LMG 22923)
28 reactions and 39 genes.
The model assigns no subsystems; reactions are grouped by the KEGG pathway of their KEGG reaction, so a group may be only a fragment of its pathway. Arrows are two-way because the pipeline did not curate directions.

1. alpha-D-Glucose 6-phosphate ketol-isomerase (MNXR35757_i), EC 5.3.1.9
   beta-D-fructofuranose 6-phosphate(2-) <=> alpha-D-glucose 6-phosphate(2-)  (intracellular)
   Genes: Deide_17080 or MetaCyc_GHOM_1934_MONOMER
   KEGG R02740

2. alpha-D-Glucose 1-phosphate 1,6-phosphomutase (MNXR34277_i), EC 5.4.2.10, 5.4.2.2, 5.4.2.5, 5.4.2.6, 5.4.2.8
   alpha-D-glucose 6-phosphate(2-) <=> alpha-D-glucose 1-phosphate(2-)  (intracellular)
   Genes: Deide_07380 or MetaCyc_GHOM_842_MONOMER
   KEGG R00959

3. ATP:alpha-D-glucose-1-phosphate adenylyltransferase (MNXR33815_i), EC 2.7.7.27
   H(+) + ATP + alpha-D-glucose 1-phosphate(2-) <=> diphosphate(3-) + ADP-D-glucose  (intracellular)
   Genes: Deide_11310 or Deide_17490 or MetaCyc_GHOM_1286_MONOMER or MetaCyc_GHOM_1977_MONOMER
   KEGG R00948

4. ADP-glucose:1,4-alpha-D-glucan 4-alpha-D-glucosyltransferase (MNXR59368_i), EC 2.4.1.21
   linear maltodextrin + ADP <=> ADP-D-glucose + linear maltodextrin  (intracellular)
   Genes: Deide_17340
   KEGG R02421, R06049

5. 1,4-alpha-D-Glucan:1,4-alpha-D-glucan 6-alpha-D-(1,4-alpha-D-glucano)-transferase (MNXR59322_i), EC 2.4.1.18
   linear maltodextrin <=> starch  (intracellular)
   Genes: Deide_09210
   KEGG R02110, R06186

6. 1,4-alpha-D-Glucan glucanohydrolase (MNXR14946_i), EC 3.2.1.1
   starch <=> starch + H2O  (intracellular)
   Genes: Deide_07350
   KEGG R02108, R06209

7. 1,4-alpha-D-Glucan:orthophosphate alpha-D-glucosyltransferase (MNXR59323_i), EC 2.4.1.1
   linear maltodextrin + alpha-D-glucose 1-phosphate(2-) <=> starch + phosphate  (intracellular)
   Genes: Deide_08570
   KEGG R02111, R06185

8. 1,4-alpha-D-Glucan glucohydrolase (MNXR14893_i), EC 3.2.1.10, 3.2.1.3
   starch + H2O <=> starch + alpha-D-glucose  (intracellular)
   Genes: Deide_2p01730
   KEGG R01790, R01791

9. R09995 (MNXR61295_i)
   alpha,alpha-trehalose <=> starch  (intracellular)
   Genes: Deide_16560 or Deide_16570 or Deide_2p01290 or Deide_3p01700
   KEGG R09995

10. ATP:alpha-D-glucose 6-phosphotransferase (MNXR14890_i), EC 2.7.1.1, 2.7.1.2
   H(+) + alpha-D-glucose 6-phosphate(2-) + ADP <=> ATP + alpha-D-glucose  (intracellular)
   Genes: Deide_01030 or Deide_06630
   KEGG R01786

11. sucrose alpha-glucohydrolase (MNXR11052_i), EC 3.2.1.20, 3.2.1.21, 3.2.1.22, 3.2.1.26, 3.2.1.48
   sucrose + H2O <=> beta-D-fructofuranose + alpha-D-glucose  (intracellular)
   Genes: Deide_08450 or Deide_12240
   KEGG R00802, R06088

12. D-Glucoside glucohydrolase (MNXR59493_i), EC 3.2.1.21
   H2O + D-glucoside <=> a primary alcohol + alpha-D-glucose  (intracellular)
   Genes: Deide_00550
   KEGG R03527

13. maltose glucohydrolase (MNXR14508_i), EC 3.2.1.20
   maltose + H2O <=> 2 alpha-D-glucose  (intracellular)
   Genes: Deide_08450 or Deide_12240 or Deide_16980
   KEGG R00028, R06084

14. Isomaltose 6-alpha-D-glucanohydrolase (MNXR58100_i), EC 3.2.1.10, 3.2.1.21
   H2O + isomaltose <=> D-glucopyranose + alpha-D-glucose  (intracellular)
   Genes: Deide_2p01730 or MetaCyc_GHOM_3462_MONOMER or MetaCyc_GHOM_217_MONOMER
   KEGG R01718

15. alpha-D-Glucose 6-phosphate phosphohydrolase (MNXR14892_i), EC 3.1.3.9
   H2O + alpha-D-glucose 6-phosphate(2-) <=> phosphate + alpha-D-glucose  (intracellular)
   Genes: Deide_01030 or Deide_06630
   KEGG R01788

16. 1,4-alpha-D-Glucan:1,4-alpha-D-glucan 4-alpha-D-glycosyltransferase (MNXR59801_i), EC 2.4.1.25
   maltose <=> D-glucopyranose + linear maltodextrin  (intracellular)
   Genes: Deide_16980 or Deide_08450 or Deide_12240
   KEGG R05196, R06069

17. Sucrose:1,4-alpha-D-glucan 4-alpha-D-glucosyltransferase (MNXR59287_i), EC 2.4.1.4
   sucrose + linear maltodextrin <=> beta-D-fructofuranose + linear maltodextrin  (intracellular)
   Genes: Deide_05900
   KEGG R01823, R06052

18. ATP:D-fructose 6-phosphotransferase (MNXR35952_i), EC 2.7.1.1, 2.7.1.4
   H(+) + ADP + beta-D-fructofuranose 6-phosphate(2-) <=> beta-D-fructofuranose + ATP  (intracellular)
   Genes: Deide_08240 or MetaCyc_GHOM_939_MONOMER
   KEGG R00760, R00867

19. UDPglucose:D-glucose-6-phosphate 1-alpha-D-glucosyltransferase (MNXR59394_i), EC 2.4.1.15
   H(+) + UDP + alpha,alpha-trehalose 6-phosphate(2-) <=> alpha-D-glucose 6-phosphate(2-) + UDP-D-glucose(2-)  (intracellular)
   Genes: Deide_21370 or MetaCyc_GHOM_2427_MONOMER
   KEGG R02737, R06226

20. UDP-glucose:NAD+ 6-oxidoreductase (MNXR24865_i), EC 1.1.1.22
   H2O + UDP-D-glucose(2-) + 2 NAD(+) <=> 3 H(+) + 2 NADH(2-) + UDP-alpha-D-glucuronate(3-)  (intracellular)
   Genes: MetaCyc_GHOM_2299_MONOMER
   KEGG R00286

21. UDP-glucuronate 4-epimerase (MNXR5459_i), EC 5.1.3.6
   UDP-alpha-D-galacturonate <=> UDP-alpha-D-glucuronate(3-)  (intracellular)
   Genes: Deide_20290
   KEGG R01385

22. Trehalose-6-phosphate phosphohydrolase (MNXR5121_i), EC 3.1.3.12
   H2O + alpha,alpha-trehalose 6-phosphate(2-) <=> alpha,alpha-trehalose + phosphate  (intracellular)
   Genes: Deide_21360 or MetaCyc_GHOM_2426_MONOMER
   KEGG R02778, R06228

23. Maltose alpha-D-glucosylmutase (MNXR3648_i), EC 5.4.99.16, 5.4.99.6
   alpha,alpha-trehalose <=> maltose  (intracellular)
   Genes: Deide_07350
   KEGG R01557, R06218

24. beta-D-Glucose 1-phosphate 1,6-phosphomutase (MNXR6562_i), EC 5.4.2.6
   beta-D-glucose 1-phosphate(2-) <=> beta-D-glucose 6-phosphate(2-)  (intracellular)
   Genes: MetaCyc_GHOM_2453_MONOMER
   KEGG R02728

25. 1,4-beta-D-Glucan glucohydrolase (MNXR35780_i), EC 3.2.1.21
   H2O + Cellulose <=> beta-D-glucose + Cellulose  (intracellular)
   Genes: Deide_00550
   KEGG R02887, R06077

26. cellobiose glucohydrolase (MNXR14507_i), EC 3.2.1.21
   H2O + cellobiose <=> 2 beta-D-glucose  (intracellular)
   Genes: Deide_00550
   KEGG R00026

27. 1,4-(1,3;1,4)-beta-D-Glucan 4-glucanohydrolase (MNXR35779_i), EC 3.2.1.4, 3.2.1.91
   H2O + Cellulose <=> cellobiose + Cellulose  (intracellular)
   Genes: Deide_00890 or Deide_03630 or Deide_17450
   KEGG R02886

28. 2,6-beta-D-Fructan fructanohydrolase (MNXR36197_i), EC 3.2.1.65
   H2O + Levan <=> Levan  (intracellular)
   Genes: Deide_1p00770
   KEGG R05624, R06206

Genes: Deide_17080, MetaCyc_GHOM_1934_MONOMER, Deide_07380, MetaCyc_GHOM_842_MONOMER, Deide_01030, Deide_06630, Deide_08240, MetaCyc_GHOM_939_MONOMER, Deide_00550, Deide_08450, Deide_12240, Deide_00890, Deide_03630, Deide_17450, Deide_20290, Deide_21370, MetaCyc_GHOM_2427_MONOMER, Deide_11310, Deide_17490, MetaCyc_GHOM_1286_MONOMER, MetaCyc_GHOM_1977_MONOMER, Deide_09210, Deide_21360, MetaCyc_GHOM_2426_MONOMER, Deide_07350, Deide_16980, Deide_08570, Deide_05900, Deide_17340, Deide_1p00770, Deide_2p01730, MetaCyc_GHOM_3462_MONOMER, MetaCyc_GHOM_217_MONOMER, Deide_16560, Deide_16570, Deide_2p01290, Deide_3p01700, MetaCyc_GHOM_2299_MONOMER, MetaCyc_GHOM_2453_MONOMER